A KEGG organism pathway
Organism: Klebsiella sp. M5al (Prokaryotes > Bacteria > Enterobacteria > Klebsiella)
Projected from a reference pathway through KEGG orthologs, so not all of it need apply to this organism.
Only part of this genome's gene assignments is listed here. (part 2 of 3)

Reaction sequence 16
2. dTDP-glucose <=> dTDP-4-oxo-6-deoxy-D-glucose. dTDP-glucose <=> dTDP-4-oxo-6-deoxy-D-glucose + H2O (R06513, EC 4.2.1.46). Catalysed by dTDP-glucose 4,6-dehydratase: BWI76_19065.
3. dTDP-4-oxo-6-deoxy-D-glucose <=> dTDP-4-dehydro-beta-L-rhamnose (R06514, EC 5.1.3.13). Catalysed by dTDP-4-dehydrorhamnose 3,5-epimerase: BWI76_19055.
4. dTDP-4-dehydro-beta-L-rhamnose <=> dTDP-L-rhamnose. dTDP-L-rhamnose + NADP+ <=> dTDP-4-dehydro-beta-L-rhamnose + NADPH + H+ (R02777, EC 1.1.1.133). Catalysed by dTDP-4-dehydrorhamnose reductase: BWI76_19050.

Reaction sequence 17
1. Chorismate <=> Prephenate (R01715, EC 5.4.99.5). Catalysed by chorismate mutase / prephenate dehydratase: BWI76_21465; chorismate mutase / prephenate dehydrogenase: tyrA (BWI76_21475).
2. Prephenate <=> Phenylpyruvate. Prephenate <=> Phenylpyruvate + H2O + CO2 (R01373, EC 4.2.1.51, 4.2.1.91). Catalysed by cyclohexadienyl dehydratase: BWI76_21950; chorismate mutase / prephenate dehydratase: BWI76_21465.
3. Phenylpyruvate <=> L-Phenylalanine. L-Phenylalanine + 2-Oxoglutarate <=> Phenylpyruvate + L-Glutamate (R00694, EC 2.6.1.1, 2.6.1.57, 2.6.1.9). Catalysed by aspartate aminotransferase: BWI76_10245; aspartate aminotransferase: BWI76_09870; histidinol-phosphate aminotransferase: BWI76_18930; aromatic-amino-acid transaminase: BWI76_01925.

Reaction sequence 18
1. L-Serine <=> O-Acetyl-L-serine. L-Serine + Acetyl-CoA <=> O-Acetyl-L-serine + CoA (R00586, EC 2.3.1.30). Catalysed by serine O-acetyltransferase: BWI76_27205.
2. O-Acetyl-L-serine + Hydrogen sulfide <=> L-Cysteine. O-Acetyl-L-serine + Hydrogen sulfide <=> L-Cysteine + Acetate (R00897, EC 2.5.1.47). Catalysed by cysteine synthase: BWI76_06575, BWI76_20640.

Reaction sequence 19 (genes listed for only part of it)
1. Dimethylallyl diphosphate + Isopentenyl diphosphate <=> Geranyl diphosphate. Dimethylallyl diphosphate + Isopentenyl diphosphate <=> Diphosphate + Geranyl diphosphate (R01658, EC 2.5.1.1). Catalysed by farnesyl diphosphate synthase: BWI76_06385.
2. Geranyl diphosphate + Isopentenyl diphosphate <=> trans,trans-Farnesyl diphosphate. Geranyl diphosphate + Isopentenyl diphosphate <=> Diphosphate + trans,trans-Farnesyl diphosphate (R02003, EC 2.5.1.10). Catalysed by farnesyl diphosphate synthase: BWI76_06385.
3. trans,trans-Farnesyl diphosphate + Isopentenyl diphosphate <=> Geranylgeranyl diphosphate. Reaction R02061.

Reaction sequence 20 (genes listed for only part of it)
1. L-Aspartate <=> 4-Phospho-L-aspartate. Reaction R00480 (BWI76_01790, BWI76_04245, metL), as in step 1 of reaction sequence 12.
2. 4-Phospho-L-aspartate <=> L-Aspartate 4-semialdehyde. Reaction R02291 (BWI76_12880, BWI76_26220), as in step 2 of reaction sequence 12.
3. L-Aspartate 4-semialdehyde <=> (2S,4S)-4-Hydroxy-2,3,4,5-tetrahydrodipicolinate. L-Aspartate 4-semialdehyde + Pyruvate <=> (2S,4S)-4-Hydroxy-2,3,4,5-tetrahydrodipicolinate + H2O (R10147, EC 4.3.3.7). Catalysed by 4-hydroxy-tetrahydrodipicolinate synthase: BWI76_00585, BWI76_05685, BWI76_10255, BWI76_15245, BWI76_18305, BWI76_20905.
4. (2S,4S)-4-Hydroxy-2,3,4,5-tetrahydrodipicolinate <=> 2,3,4,5-Tetrahydrodipicolinate. 2,3,4,5-Tetrahydrodipicolinate + NAD+ + H2O <=> (2S,4S)-4-Hydroxy-2,3,4,5-tetrahydrodipicolinate + NADH + H+ (R04198, EC 1.17.1.8). Catalysed by 4-hydroxy-tetrahydrodipicolinate reductase: BWI76_04460. Alternatively: 2,3,4,5-Tetrahydrodipicolinate + NADP+ + H2O <=> (2S,4S)-4-Hydroxy-2,3,4,5-tetrahydrodipicolinate + NADPH + H+ (R04199, EC 1.17.1.8). Catalysed by 4-hydroxy-tetrahydrodipicolinate reductase: BWI76_04460.
5. 2,3,4,5-Tetrahydrodipicolinate <=> LL-2,6-Diaminoheptanedioate. Reaction R07613.
6. LL-2,6-Diaminoheptanedioate <=> meso-2,6-Diaminoheptanedioate (R02735, EC 5.1.1.7). Catalysed by diaminopimelate epimerase: BWI76_01200.
7. meso-2,6-Diaminoheptanedioate <=> L-Lysine. meso-2,6-Diaminoheptanedioate <=> L-Lysine + CO2 (R00451, EC 4.1.1.20). Catalysed by diaminopimelate decarboxylase: BWI76_23360.

Reaction sequence 21 (genes listed for only part of it)
1. Ammonia <=> L-Glutamine. ATP + L-Glutamate + Ammonia <=> ADP + Orthophosphate + L-Glutamine (R00253, EC 6.3.1.2). Catalysed by glutamine synthetase: BWI76_00400.
2. L-Glutamine <=> Carbamoyl phosphate. 2 ATP + L-Glutamine + HCO3- + H2O <=> 2 ADP + Orthophosphate + L-Glutamate + Carbamoyl phosphate (R00575, EC 6.3.5.5). Catalysed by carbamoyl-phosphate synthase large subunit: carB (BWI76_04470); carbamoyl-phosphate synthase small subunit: BWI76_04465.
3. Carbamoyl phosphate <=> L-Citrulline. Carbamoyl phosphate + L-Ornithine <=> Orthophosphate + L-Citrulline (R01398, EC 2.1.3.3). Catalysed by ornithine carbamoyltransferase: BWI76_03010.
4. L-Citrulline <=> N-(L-Arginino)succinate. ATP + L-Citrulline + L-Aspartate <=> AMP + Diphosphate + N-(L-Arginino)succinate (R01954, EC 6.3.4.5). Catalysed by argininosuccinate synthase: BWI76_25115.
5. N-(L-Arginino)succinate <=> L-Arginine. N-(L-Arginino)succinate <=> Fumarate + L-Arginine (R01086, EC 4.3.2.1). Catalysed by argininosuccinate lyase: BWI76_00855.
6. L-Arginine <=> CO2 + Ammonia. Reaction R13308.

Further reactions
- 3-Oxo-OPC8-CoA <=> OPC6-CoA. OPC6-CoA + Acetyl-CoA <=> CoA + 3-Oxo-OPC8-CoA (R07891, EC 2.3.1.16). Catalysed by acetyl-CoA acyltransferase: BWI76_01360, BWI76_20460.
- 3-Oxo-OPC6-CoA <=> OPC4-CoA. OPC4-CoA + Acetyl-CoA <=> CoA + 3-Oxo-OPC6-CoA (R07895, EC 2.3.1.16). Catalysed by acetyl-CoA acyltransferase: BWI76_01360, BWI76_20460.
- 3-Oxo-OPC4-CoA <=> (+)-7-Isojasmonic acid CoA. (+)-7-Isojasmonic acid CoA + Acetyl-CoA <=> CoA + 3-Oxo-OPC4-CoA (R07899, EC 2.3.1.16). Catalysed by acetyl-CoA acyltransferase: BWI76_01360, BWI76_20460.
- Acetyl-CoA <=> Acetoacetyl-CoA. 2 Acetyl-CoA <=> CoA + Acetoacetyl-CoA (R00238, EC 2.3.1.16, 2.3.1.9). Catalysed by acetyl-CoA C-acetyltransferase: BWI76_23445, BWI76_23710; acetyl-CoA acyltransferase: BWI76_01360, BWI76_20460.
- trans-Anhydromevalonate 5-phosphate <=> Isopentenyl phosphate. trans-Anhydromevalonate 5-phosphate <=> Isopentenyl phosphate + CO2 (R12895, EC 4.1.1.126). Catalysed by flavin prenyltransferase: BWI76_20345, BWI76_22620, BWI76_23780.
- Chorismate <=> 2-Amino-2-deoxyisochorismate. 2-Amino-2-deoxyisochorismate + L-Glutamate <=> Chorismate + L-Glutamine (R08956, EC 2.6.1.86). Catalysed by 2-amino-4-deoxychorismate synthase: BWI76_15100.
- 2-Amino-2-deoxyisochorismate <=> (5S,6S)-6-Amino-5-hydroxycyclohexa-1,3-diene-1-carboxylate. 2-Amino-2-deoxyisochorismate + H2O <=> (5S,6S)-6-Amino-5-hydroxycyclohexa-1,3-diene-1-carboxylate + Pyruvate (R11463, EC 3.3.2.15). Catalysed by trans-2,3-dihydro-3-hydroxyanthranilic acid synthase: BWI76_15095.
- 2-Phosphoglycolate <=> Glycolate. 2-Phosphoglycolate + H2O <=> Glycolate + Orthophosphate (R01334, EC 3.1.3.18). Catalysed by phosphoglycolate phosphatase: BWI76_26065.
- Hydrogen peroxide <=> Oxygen. 2 Hydrogen peroxide <=> Oxygen + 2 H2O (R00009, EC 1.11.1.6). Catalysed by catalase: BWI76_11755, BWI76_20010.
- Glycine <=> L-Serine. 5,10-Methylenetetrahydrofolate + Glycine + H2O <=> Tetrahydrofolate + L-Serine (R00945, EC 2.1.2.1). Catalysed by glycine hydroxymethyltransferase: BWI76_21225.
- Hydroxypyruvate <=> D-Glycerate. D-Glycerate + NAD+ <=> Hydroxypyruvate + NADH + H+ (R01388, EC 1.1.1.81). Catalysed by glyoxylate/hydroxypyruvate/2-ketogluconate reductase: BWI76_26960; glyoxylate/hydroxypyruvate reductase: BWI76_10890, BWI76_21910.
- Hydroxypyruvate <=> D-Glycerate. D-Glycerate + NADP+ <=> Hydroxypyruvate + NADPH + H+ (R01392, EC 1.1.1.79, 1.1.1.81). Catalysed by glyoxylate/hydroxypyruvate/2-ketogluconate reductase: BWI76_26960; glyoxylate/hydroxypyruvate reductase: BWI76_10890, BWI76_21910.
- Glycine <=> Ammonia. Glycine + Tetrahydrofolate + NAD+ <=> 5,10-Methylenetetrahydrofolate + Ammonia + CO2 + NADH + H+ (R01221, EC 1.4.1.27). Catalysed by glycine cleavage system P protein (glycine dehydrogenase): BWI76_23870; dihydrolipoyl dehydrogenase: BWI76_04890, BWI76_14145; glycine cleavage system T protein (aminomethyltransferase): BWI76_23880.
- D-Fructose 6-phosphate <=> D-Mannose 6-phosphate. D-Mannose 6-phosphate <=> D-Fructose 6-phosphate (R00772, EC 5.3.1.8). Catalysed by mannose-6-phosphate isomerase: BWI76_16280.
- Indoleglycerol phosphate <=> Indole. Indoleglycerol phosphate <=> Indole + D-Glyceraldehyde 3-phosphate (R02340, EC 4.2.1.20). Catalysed by tryptophan synthase alpha chain: BWI76_11840; tryptophan synthase beta chain: BWI76_11845.
- L-Methionine <=> S-Adenosyl-L-methionine. Orthophosphate + Diphosphate + S-Adenosyl-L-methionine <=> ATP + L-Methionine + H2O (R00177, EC 2.5.1.6). Catalysed by S-adenosylmethionine synthetase: BWI76_24050.
- Prephenate <=> L-Arogenate. Oxaloacetate + L-Arogenate <=> L-Aspartate + Prephenate (R01731, EC 2.6.1.57). Catalysed by aromatic-amino-acid transaminase: BWI76_01925.
- L-Arogenate <=> L-Phenylalanine. L-Arogenate <=> L-Phenylalanine + H2O + CO2 (R00691, EC 4.2.1.51, 4.2.1.91). Catalysed by cyclohexadienyl dehydratase: BWI76_21950; chorismate mutase / prephenate dehydratase: BWI76_21465.
- 3-Dehydroshikimate <=> 3,4-Dihydroxybenzoate. 3-Dehydroshikimate <=> 3,4-Dihydroxybenzoate + H2O (R01627, EC 4.2.1.118). Catalysed by 3-dehydroshikimate dehydratase: BWI76_16945.
- L-Lysine <=> Cadaverine. L-Lysine <=> Cadaverine + CO2 (R00462, EC 4.1.1.18). Catalysed by lysine decarboxylase: BWI76_05300, BWI76_07195.
- L-Glutamate + L-Cysteine => gamma-L-Glutamyl-L-cysteine. ATP + L-Glutamate + L-Cysteine <=> ADP + Orthophosphate + gamma-L-Glutamyl-L-cysteine (R00894, EC 6.3.2.2). Catalysed by glutamate---cysteine ligase: BWI76_22120.
- trans,trans-Farnesyl diphosphate <=> di-trans,poly-cis-Undecaprenyl diphosphate. trans,trans-Farnesyl diphosphate + 8 Isopentenyl diphosphate <=> di-trans,poly-cis-Undecaprenyl diphosphate + 8 Diphosphate (R06447, EC 2.5.1.31). Catalysed by undecaprenyl diphosphate synthase: BWI76_05240.
- trans,trans-Farnesyl diphosphate <=> all-trans-Octaprenyl diphosphate. trans,trans-Farnesyl diphosphate + 5 Isopentenyl diphosphate <=> all-trans-Octaprenyl diphosphate + 5 Diphosphate (R09248, EC 2.5.1.90). Catalysed by octaprenyl-diphosphate synthase: BWI76_25190.
- Acyl-carrier protein + Malonyl-CoA <=> Malonyl-[acyl-carrier protein]. Malonyl-CoA + Acyl-carrier protein <=> CoA + Malonyl-[acyl-carrier protein] (R01626, EC 2.3.1.39). Catalysed by [acyl-carrier-protein] S-malonyltransferase: BWI76_11085.
- Acetyl-CoA <=> Malonyl-CoA. ATP + Acetyl-CoA + HCO3- <=> ADP + Orthophosphate + Malonyl-CoA (R00742, EC 6.4.1.2). Catalysed by acetyl-CoA carboxylase, biotin carboxylase subunit: BWI76_25540; acetyl-CoA carboxylase carboxyl transferase subunit alpha: BWI76_05295; acetyl-CoA carboxylase carboxyl transferase subunit beta: BWI76_20370.
- Acetate <=> Acetyl-CoA. ATP + Acetate + CoA <=> AMP + Diphosphate + Acetyl-CoA (R00235, EC 6.2.1.1). Catalysed by acetyl-CoA synthetase: BWI76_02095.
- Propanoyl-CoA + Acetyl-CoA <=> 2-Methylacetoacetyl-CoA. Propanoyl-CoA + Acetyl-CoA <=> CoA + 2-Methylacetoacetyl-CoA (R00927, EC 2.3.1.16). Catalysed by acetyl-CoA acyltransferase: BWI76_01360, BWI76_20460.
- cis-beta-D-Glucosyl-2-hydroxycinnamate <=> cis-2-Hydroxycinnamate. cis-beta-D-Glucosyl-2-hydroxycinnamate + H2O <=> cis-2-Hydroxycinnamate + D-Glucose (R04998, EC 3.2.1.21). Catalysed by beta-glucosidase: BWI76_11890, BWI76_17685, BWI76_19510.
- Acetaldehyde <=> Acetate. Acetaldehyde + NADP+ + H2O <=> Acetate + NADPH + H+ (R00711, EC 1.2.1.-). Catalysed by aldehyde dehydrogenase: BWI76_21985.
- Malonyl-CoA <=> Dodecanoyl-[acyl-carrier protein]. Malonyl-CoA + Acetyl-CoA <=> Dodecanoyl-[acyl-carrier protein] (R11671). Catalysed by 3-oxoacyl-[acyl-carrier protein] reductase: BWI76_10295, fabG (BWI76_11090), BWI76_14895, BWI76_22505, BWI76_23705; enoyl-[acyl-carrier protein] reductase I: BWI76_12000; [acyl-carrier-protein] S-malonyltransferase: BWI76_11085.
- L-Aspartate <=> Oxaloacetate. L-Aspartate + 2-Oxoglutarate <=> Oxaloacetate + L-Glutamate (R00355, EC 2.6.1.1). Catalysed by aspartate aminotransferase: BWI76_10245; aspartate aminotransferase: BWI76_09870.
- Oxaloacetate <=> Phosphoenolpyruvate. ATP + Oxaloacetate <=> ADP + Phosphoenolpyruvate + CO2 (R00341, EC 4.1.1.49). Catalysed by phosphoenolpyruvate carboxykinase (ATP): BWI76_17605, BWI76_26155.
- Phosphoenolpyruvate + Glycerone <=> Pyruvate + Glycerone phosphate (R01012, EC 2.7.1.121). Catalysed by phosphoenolpyruvate---glycerone phosphotransferase subunit DhaK: BWI76_24595.
- Pyruvate <=> Phosphoenolpyruvate. ATP + Pyruvate + H2O <=> AMP + Phosphoenolpyruvate + Orthophosphate (R00199, EC 2.7.9.2). Catalysed by pyruvate, water dikinase: BWI76_17065.
- Pyruvate <=> Phosphoenolpyruvate. ATP + Pyruvate <=> ADP + Phosphoenolpyruvate (R00200, EC 2.7.1.40). Catalysed by pyruvate kinase: BWI76_16960, BWI76_18115.
- Pyruvate <=> Acetyl-CoA. Pyruvate + CoA + NAD+ <=> Acetyl-CoA + CO2 + NADH + H+ (R00209, EC 1.2.1.104). Catalysed by pyruvate dehydrogenase E1 component: BWI76_04880; dihydrolipoyl dehydrogenase: BWI76_04890, BWI76_14145; pyruvate dehydrogenase E2 component (dihydrolipoyllysine-residue acetyltransferase): aceF (BWI76_04885), BWI76_14150.
- Pyruvate <=> Acetyl-CoA. 2 Reduced ferredoxin + Acetyl-CoA + CO2 + 2 H+ <=> 2 Oxidized ferredoxin + Pyruvate + CoA (R01196, EC 1.2.7.1). Catalysed by pyruvate-ferredoxin/flavodoxin oxidoreductase: BWI76_12730, BWI76_18805.
- 4-Coumarate <=> 4-Hydroxystyrene. 4-Coumarate <=> 4-Hydroxystyrene + CO2 (R02952, EC 4.1.1.102). Catalysed by flavin prenyltransferase: BWI76_20345, BWI76_22620, BWI76_23780.
- Sinapyl alcohol <=> Syringyl lignin (R03919, EC 1.11.1.21). Catalysed by catalase-peroxidase: BWI76_13925.
- Dopamine <=> 3,4-Dihydroxyphenylacetaldehyde. Dopamine + H2O + Oxygen <=> 3,4-Dihydroxyphenylacetaldehyde + Ammonia + Hydrogen peroxide (R04300, EC 1.4.3.21). Catalysed by primary-amine oxidase: tynA (BWI76_13080).
- L-Tyrosine <=> 3-(4-Hydroxyphenyl)pyruvate. L-Tyrosine + 2-Oxoglutarate <=> 3-(4-Hydroxyphenyl)pyruvate + L-Glutamate (R00734, EC 2.6.1.1, 2.6.1.57, 2.6.1.9). Catalysed by aspartate aminotransferase: BWI76_10245; aspartate aminotransferase: BWI76_09870; histidinol-phosphate aminotransferase: BWI76_18930; aromatic-amino-acid transaminase: BWI76_01925.
- Coniferyl alcohol <=> Guaiacyl lignin (R02596, EC 1.11.1.21). Catalysed by catalase-peroxidase: BWI76_13925.
- 4-Coumaryl alcohol <=> p-Hydroxyphenyl lignin (R04007, EC 1.11.1.21). Catalysed by catalase-peroxidase: BWI76_13925.
- Dimethylallyl diphosphate <=> tRNA containing 6-isopentenyladenosine. Dimethylallyl diphosphate + tRNA adenine <=> Diphosphate + tRNA containing 6-isopentenyladenosine (R01122, EC 2.5.1.75). Catalysed by tRNA dimethylallyltransferase: BWI76_02530.
- Dimethylallyl diphosphate <=> 1-Hydroxy-2-methyl-2-butenyl 4-diphosphate. Dimethylallyl diphosphate + 2 Oxidized ferredoxin + H2O <=> 1-Hydroxy-2-methyl-2-butenyl 4-diphosphate + 2 Reduced ferredoxin + 2 H+ (R08210, EC 1.17.7.4). Catalysed by 4-hydroxy-3-methylbut-2-en-1-yl diphosphate reductase: BWI76_04355.
- Menaquinone <=> Menaquinol. Menaquinone + H+ + NADH <=> Menaquinol + NAD+ (R02964, EC 1.6.5.2). Catalysed by NAD(P)H dehydrogenase (quinone): BWI76_02280, BWI76_03625; NAD(P)H dehydrogenase (quinone): BWI76_10740; NAD(P)H dehydrogenase (quinone): BWI76_02720.
- Isochorismate <=> (2S,3S)-2,3-Dihydro-2,3-dihydroxybenzoate. Isochorismate + H2O <=> (2S,3S)-2,3-Dihydro-2,3-dihydroxybenzoate + Pyruvate (R03037, EC 3.3.2.1). Catalysed by bifunctional isochorismate lyase / aryl carrier protein: BWI76_07755.
- (2S,3S)-2,3-Dihydro-2,3-dihydroxybenzoate <=> 2,3-Dihydroxybenzoate. (2S,3S)-2,3-Dihydro-2,3-dihydroxybenzoate + NAD+ <=> 2,3-Dihydroxybenzoate + NADH + H+ (R01505, EC 1.3.1.28). Catalysed by 2,3-dihydro-2,3-dihydroxybenzoate dehydrogenase: BWI76_07760, BWI76_15090.
- 2,3-Dihydroxybenzoate <=> Enterochelin. 6 ATP + 3 2,3-Dihydroxybenzoate + 3 L-Serine <=> Enterochelin + 6 AMP + 6 Diphosphate (R07644, EC 6.3.2.14). Catalysed by bifunctional isochorismate lyase / aryl carrier protein: BWI76_07755; enterobactin synthetase component D / holo-[acyl-carrier protein] synthase: BWI76_07690; 2,3-dihydroxybenzoate---[aryl-carrier protein] ligase: entE (BWI76_07750); L-serine---[L-seryl-carrier protein] ligase: entF (BWI76_07715).
- Isochorismate <=> Salicylate. Isochorismate <=> Salicylate + Pyruvate (R06602, EC 4.2.99.21). Catalysed by salicylate synthetase: BWI76_14505; isochorismate pyruvate lyase: BWI76_10615.
- Phylloquinol <=> Phylloquinone. Phylloquinone + NADH + H+ <=> Phylloquinol + NAD+ (R03816, EC 1.6.5.2). Catalysed by NAD(P)H dehydrogenase (quinone): BWI76_02280, BWI76_03625; NAD(P)H dehydrogenase (quinone): BWI76_10740; NAD(P)H dehydrogenase (quinone): BWI76_02720.
- (S)-2-Acetolactate <=> (R)-Acetoin. (S)-2-Acetolactate <=> (R)-Acetoin + CO2 (R02948, EC 4.1.1.5). Catalysed by acetolactate decarboxylase: BWI76_16745.
- Diacetyl <=> (S)-Acetoin. Diacetyl + NADH + H+ <=> (S)-Acetoin + NAD+ (R09078, EC 1.1.1.304). Catalysed by meso-butanediol dehydrogenase / (S,S)-butanediol dehydrogenase / diacetyl reductase: BWI76_07645, BWI76_16755, BWI76_23630.
- L-Valine <=> 3-Methyl-2-oxobutanoic acid. L-Valine + Pyruvate <=> 3-Methyl-2-oxobutanoic acid + L-Alanine (R01215, EC 2.6.1.66). Catalysed by valine--pyruvate aminotransferase: BWI76_27065; alanine-synthesizing transaminase: BWI76_20205.
- 2-Oxoglutarate <=> Succinyl-CoA. 2-Oxoglutarate + CoA + NAD+ <=> Succinyl-CoA + CO2 + NADH + H+ (R08549, EC 1.2.1.105). Catalysed by 2-oxoglutarate dehydrogenase E1 component: BWI76_08415; dihydrolipoyl dehydrogenase: BWI76_04890, BWI76_14145; 2-oxoglutarate dehydrogenase E2 component (dihydrolipoamide succinyltransferase): BWI76_08420.
- L-Glutamate <=> 2-Oxoglutarate. 2 L-Glutamate + NADP+ <=> L-Glutamine + 2-Oxoglutarate + NADPH + H+ (R00114, EC 1.4.1.13). Catalysed by glutamate synthase (NADPH) large chain: BWI76_25315; glutamate synthase (NADPH) small chain: BWI76_25320.
- L-Glutamate <=> L-Glutamyl 5-phosphate. ATP + L-Glutamate <=> ADP + L-Glutamyl 5-phosphate (R00239, EC 2.7.2.11). Catalysed by glutamate 5-kinase: BWI76_05840.
- L-Glutamate <=> N-Acetyl-L-glutamate. Acetyl-CoA + L-Glutamate <=> CoA + N-Acetyl-L-glutamate (R00259, EC 2.3.1.1). Catalysed by amino-acid N-acetyltransferase: BWI76_23220.
- N-Acetyl-L-glutamate <=> N-Acetyl-L-glutamate 5-phosphate. ATP + N-Acetyl-L-glutamate <=> ADP + N-Acetyl-L-glutamate 5-phosphate (R02649, EC 2.7.2.8). Catalysed by acetylglutamate kinase: BWI76_00850.
- L-Glutamate + L-Aspartate 4-semialdehyde <=> 2-Oxoglutarate + L-2,4-Diaminobutanoate (R06977, EC 2.6.1.76). Catalysed by diaminobutyrate-2-oxoglutarate transaminase: BWI76_14020.
- Links L-2,4-Diaminobutanoate and 1,3-Diaminopropane. L-2,4-Diaminobutanoate <=> 1,3-Diaminopropane + CO2 (R07650, EC 4.1.1.86). Catalysed by L-2,4-diaminobutyrate decarboxylase: BWI76_14015.
- Uroporphyrinogen I <=> Coproporphyrinogen I. Uroporphyrinogen I <=> Coproporphyrinogen I + 4 CO2 (R04972, EC 4.1.1.37). Catalysed by uroporphyrinogen decarboxylase: BWI76_01570.
- Heme <=> Heme O. Heme + H2O + trans,trans-Farnesyl diphosphate <=> Heme O + Diphosphate (R07411, EC 2.5.1.141). Catalysed by heme o synthase: BWI76_06475.
- 3-Phospho-D-glycerate <=> 3-Phospho-D-glyceroyl phosphate. ATP + 3-Phospho-D-glycerate <=> ADP + 3-Phospho-D-glyceroyl phosphate (R01512, EC 2.7.2.3). Catalysed by phosphoglycerate kinase: BWI76_23980.
- 3-Phospho-D-glycerate <=> 3-Phosphonooxypyruvate. 3-Phospho-D-glycerate + NAD+ <=> 3-Phosphonooxypyruvate + NADH + H+ (R01513, EC 1.1.1.95). Catalysed by D-3-phosphoglycerate dehydrogenase / 2-oxoglutarate reductase: BWI76_07875, BWI76_14900, BWI76_23920, BWI76_26540.
- L-Serine <=> Pyruvate. L-Serine <=> Pyruvate + Ammonia (R00220, EC 4.3.1.17, 4.3.1.19). Catalysed by L-serine dehydratase: BWI76_14470, BWI76_17875, BWI76_22880; threonine dehydratase: BWI76_00980.
- L-Serine <=> O-Phospho-L-serine. O-Phospho-L-serine + H2O <=> L-Serine + Orthophosphate (R00582, EC 3.1.3.3). Catalysed by phosphoserine phosphatase: BWI76_04160.
- O-Phospho-L-serine <=> 3-Phosphonooxypyruvate. O-Phospho-L-serine + 2-Oxoglutarate <=> 3-Phosphonooxypyruvate + L-Glutamate (R04173, EC 2.6.1.52). Catalysed by phosphoserine aminotransferase: BWI76_09755.
- L-Serine <=> L-Cysteine. L-Serine + Hydrogen sulfide <=> L-Cysteine + H2O (R00891, EC 4.2.1.22). Catalysed by cystathionine beta-synthase: BWI76_24205.
- L-Serine <=> L-Cystathionine. L-Serine + L-Homocysteine <=> L-Cystathionine + H2O (R01290, EC 4.2.1.22). Catalysed by cystathionine beta-synthase: BWI76_24205.
- L-Cystathionine <=> L-Cysteine. L-Cystathionine + H2O <=> L-Cysteine + Ammonia + 2-Oxobutanoate (R01001, EC 4.4.1.1). Catalysed by cystathionine gamma-lyase: BWI76_16730, BWI76_24210.
- L-Cystathionine <=> L-Homocysteine. L-Cystathionine + H2O <=> L-Homocysteine + Ammonia + Pyruvate (R01286, EC 4.4.1.13). Catalysed by cysteine-S-conjugate beta-lyase: BWI76_24285; cysteine-S-conjugate beta-lyase: BWI76_16300.
- L-Homocysteine <=> L-Methionine. 5-Methyltetrahydrofolate + L-Homocysteine <=> Tetrahydrofolate + L-Methionine (R00946, EC 2.1.1.13). Catalysed by 5-methyltetrahydrofolate--homocysteine methyltransferase: BWI76_01685.
- 2-(2'-Methylthio)ethylmalic acid <=> 3-(2'-Methylthio)ethylmalic acid (R08620, EC 4.2.1.170). Catalysed by 3-isopropylmalate/(R)-2-methylmalate dehydratase large subunit: BWI76_04670.
- 2-Oxo-5-methylthiopentanoic acid <=> Homomethionine. 2-Oxo-5-methylthiopentanoic acid + L-Amino acid <=> Homomethionine + 2-Oxo acid (R08622, EC 2.6.1.-). Catalysed by branched-chain amino acid aminotransferase: BWI76_00970, BWI76_10365.
- L-Homocysteine <=> L-Methionine. 5-Methyltetrahydropteroyltri-L-glutamate + L-Homocysteine <=> Tetrahydropteroyltri-L-glutamate + L-Methionine (R04405, EC 2.1.1.14). Catalysed by 5-methyltetrahydropteroyltriglutamate--homocysteine methyltransferase: BWI76_01280, BWI76_15390.
- L-Homocysteine <=> L-Methionine. S-Methyl-L-methionine + L-Homocysteine <=> 2 L-Methionine (R11063, EC 2.1.1.10). Catalysed by homocysteine S-methyltransferase: BWI76_06030.
- D-Glycerate <=> 2-Phospho-D-glycerate. D-Glycerate + ATP <=> 2-Phospho-D-glycerate + ADP (R08572, EC 2.7.1.165). Catalysed by glycerate 2-kinase: BWI76_07025, BWI76_22820, BWI76_23730, BWI76_24820.
- 2-Phospho-D-glycerate <=> Phosphoenolpyruvate. 2-Phospho-D-glycerate <=> Phosphoenolpyruvate + H2O (R00658, EC 4.2.1.11). Catalysed by enolase 1/2/3: BWI76_22790.
- 2-Phospho-D-glycerate <=> 3-Phospho-D-glycerate (R01518, EC 5.4.2.11, 5.4.2.12). Catalysed by 2,3-bisphosphoglycerate-dependent phosphoglycerate mutase: gpmA (BWI76_08605); 2,3-bisphosphoglycerate-independent phosphoglycerate mutase: BWI76_27230; 2,3-bisphosphoglycerate-dependent phosphoglycerate mutase: BWI76_04200.
- Ammonia <=> Carbamoyl phosphate. ATP + Ammonia + HCO3- <=> ADP + Carbamoyl phosphate + H2O (R00150, EC 2.7.2.2). Catalysed by carbamate kinase: BWI76_07060, BWI76_17520.
- Ammonia <=> L-Glutamine. L-Glutamine + H2O <=> L-Glutamate + Ammonia (R00256, EC 3.5.1.2, 6.3.5.5). Catalysed by glutaminase: BWI76_08455, BWI76_15200; carbamoyl-phosphate synthase large subunit: carB; carbamoyl-phosphate synthase small subunit: BWI76_04465.
- L-Proline <=> (S)-1-Pyrroline-5-carboxylate. L-Proline + NAD+ <=> (S)-1-Pyrroline-5-carboxylate + NADH + H+ (R01248, EC 1.5.1.2). Catalysed by pyrroline-5-carboxylate reductase: BWI76_05700, BWI76_06170, BWI76_14970.
- L-Proline <=> (S)-1-Pyrroline-5-carboxylate. L-Proline + NADP+ <=> (S)-1-Pyrroline-5-carboxylate + NADPH + H+ (R01251, EC 1.5.1.2). Catalysed by pyrroline-5-carboxylate reductase: BWI76_05700, BWI76_06170, BWI76_14970.
- L-Proline <=> (S)-1-Pyrroline-5-carboxylate. L-Proline + Quinone <=> (S)-1-Pyrroline-5-carboxylate + Hydroquinone (R01253, EC 1.5.5.2). Catalysed by RHH-type transcriptional regulator, proline utilization regulon repressor / proline dehydrogenase / delta 1-pyrroline-5-carboxylate dehydrogenase: putA (BWI76_10795).
- ATP + Glycerol <=> ADP + sn-Glycerol 3-phosphate (R00847, EC 2.7.1.30). Catalysed by glycerol kinase: BWI76_07670, BWI76_27515.
- Links Glycerol and Glycerone. Glycerol + NAD+ <=> Glycerone + NADH + H+ (R01034, EC 1.1.1.6). Catalysed by glycerol dehydrogenase: gldA (BWI76_00815), gldA (BWI76_24585).
- ATP + Glycerone <=> ADP + Glycerone phosphate (R01011, EC 2.7.1.29). Catalysed by glycerone kinase: BWI76_24610.
- Phosphatidate <=> CDP-diacylglycerol. CDP-diacylglycerol + H2O <=> CMP + Phosphatidate (R01797, EC 3.6.1.26). Catalysed by CDP-diacylglycerol pyrophosphatase: BWI76_27495.
- CDP-diacylglycerol <=> Phosphatidylserine. CDP-diacylglycerol + L-Serine <=> CMP + Phosphatidylserine (R01800, EC 2.7.8.8). Catalysed by CDP-diacylglycerol---serine O-phosphatidyltransferase: pssA (BWI76_21405).
- Phosphatidylserine <=> Phosphatidylethanolamine. Phosphatidylserine <=> Phosphatidylethanolamine + CO2 (R02055, EC 4.1.1.65). Catalysed by phosphatidylserine decarboxylase: BWI76_02470.
- Phosphatidate <=> CDP-diacylglycerol. CTP + Phosphatidate <=> Diphosphate + CDP-diacylglycerol (R01799, EC 2.7.7.41). Catalysed by phosphatidate cytidylyltransferase: BWI76_05245.
- Phosphatidate <=> 1-Acyl-sn-glycerol 3-phosphate. Phosphatidate + CoA <=> 1-Acyl-sn-glycerol 3-phosphate + Acyl-CoA (R02241, EC 2.3.1.51). Catalysed by 1-acyl-sn-glycerol-3-phosphate acyltransferase: BWI76_24320.
- 1,2-Diacyl-sn-glycerol <=> Phosphatidate. ATP + 1,2-Diacyl-sn-glycerol <=> ADP + Phosphatidate (R02240, EC 2.7.1.107). Catalysed by diacylglycerol kinase (ATP): BWI76_01870.
- Phosphatidylcholine <=> (9Z,12Z,15Z)-Octadecatrienoic acid. Phosphatidylcholine + H2O <=> 1-Acyl-sn-glycero-3-phosphocholine + (9Z,12Z,15Z)-Octadecatrienoic acid (R07859, EC 3.1.1.4). Catalysed by phospholipase A1/A2: BWI76_01240.
- Phosphatidylcholine <=> (9Z,12Z,15Z)-Octadecatrienoic acid. Phosphatidylcholine + H2O <=> 2-Acyl-sn-glycero-3-phosphocholine + (9Z,12Z,15Z)-Octadecatrienoic acid (R07860, EC 3.1.1.32). Catalysed by phospholipase A1/A2: BWI76_01240.
- ADP <=> ATP. ATP + NDP <=> ADP + Nucleoside triphosphate (R00331, EC 2.7.4.6). Catalysed by nucleoside-diphosphate kinase: BWI76_21100.
- L-Glutamate 5-semialdehyde <=> L-Glutamyl 5-phosphate. L-Glutamate 5-semialdehyde + Orthophosphate + NADP+ <=> L-Glutamyl 5-phosphate + NADPH + H+ (R03313, EC 1.2.1.41). Catalysed by glutamate-5-semialdehyde dehydrogenase: BWI76_05835.
- N-Acetyl-L-glutamate 5-semialdehyde <=> N-Acetyl-L-glutamate 5-phosphate. N-Acetyl-L-glutamate 5-semialdehyde + Orthophosphate + NADP+ <=> N-Acetyl-L-glutamate 5-phosphate + NADPH + H+ (R03443, EC 1.2.1.38). Catalysed by N-acetyl-gamma-glutamyl-phosphate reductase: BWI76_00845.
- L-Ornithine <=> Putrescine. L-Ornithine <=> Putrescine + CO2 (R00670, EC 4.1.1.17). Catalysed by ornithine decarboxylase: BWI76_24175.
- N-Methylputrescine <=> 1-Methylpyrrolinium. N-Methylputrescine + Oxygen + H+ <=> 1-Methylpyrrolinium + Hydrogen peroxide + Ammonia (R04027, EC 1.4.3.21). Catalysed by primary-amine oxidase: tynA.
- S-Adenosylmethioninamine + Putrescine <=> Spermidine. S-Adenosylmethioninamine + Putrescine <=> 5'-Methylthioadenosine + Spermidine (R01920, EC 2.5.1.16). Catalysed by spermidine synthase: BWI76_04925.
- sn-Glycerol 3-phosphate <=> Glycerone phosphate. sn-Glycerol 3-phosphate + NAD+ <=> Glycerone phosphate + NADH + H+ (R00842, EC 1.1.1.94). Catalysed by glycerol-3-phosphate dehydrogenase (NAD(P)+): BWI76_27210.
- sn-Glycerol 3-phosphate <=> Glycerone phosphate. sn-Glycerol 3-phosphate + NADP+ <=> Glycerone phosphate + NADPH + H+ (R00844, EC 1.1.1.94). Catalysed by glycerol-3-phosphate dehydrogenase (NAD(P)+): BWI76_27210.
- sn-Glycerol 3-phosphate <=> Glycerone phosphate. sn-Glycerol 3-phosphate + FAD <=> Glycerone phosphate + FADH2 (R00848, EC 1.1.5.3). Catalysed by glycerol-3-phosphate dehydrogenase: BWI76_19965, BWI76_26190; glycerol-3-phosphate dehydrogenase subunit B: BWI76_19970.

This pathway is Biosynthesis of secondary metabolites - Klebsiella sp. M5al.
KEGG pathway klm01110
